# Thiamine metabolism - Arthrobacter sp. ATA002
KEGG pathway arta00730
Organism: Arthrobacter sp. ATA002 (Prokaryotes > Bacteria > Actinomycetota > Arthrobacter)
Genes are placed on KEGG's reference pathway by orthology. The organism may not use every step.
Only part of this genome's gene assignments is listed here.
Class: Metabolism > Metabolism of cofactors and vitamins

[Thiamine salvage pathway, HMP/HET => TMP (module M00899, partly present)]
1. 5-(2-Hydroxyethyl)-4-methylthiazole => 4-Methyl-5-(2-phosphooxyethyl)thiazole. Reaction R04448.
2. New starting compound: 4-Amino-5-hydroxymethyl-2-methylpyrimidine => 4-Amino-2-methyl-5-(phosphooxymethyl)pyrimidine. ATP + 4-Amino-5-hydroxymethyl-2-methylpyrimidine <=> ADP + 4-Amino-2-methyl-5-(phosphooxymethyl)pyrimidine (R03471, EC 2.7.1.49). Catalysed by hydroxymethylpyrimidine/phosphomethylpyrimidine kinase: thiD (OL239_00890).
3. 4-Amino-2-methyl-5-(phosphooxymethyl)pyrimidine => 4-Amino-5-hydroxymethyl-2-methylpyrimidine diphosphate. ATP + 4-Amino-2-methyl-5-(phosphooxymethyl)pyrimidine <=> ADP + 4-Amino-5-hydroxymethyl-2-methylpyrimidine diphosphate (R04509, EC 2.7.4.7). Catalysed by hydroxymethylpyrimidine/phosphomethylpyrimidine kinase: thiD.
4. 4-Amino-5-hydroxymethyl-2-methylpyrimidine diphosphate + 4-Methyl-5-(2-phosphooxyethyl)thiazole => Thiamin monophosphate. 4-Amino-5-hydroxymethyl-2-methylpyrimidine diphosphate + 4-Methyl-5-(2-phosphooxyethyl)thiazole <=> Diphosphate + Thiamin monophosphate (R03223, EC 2.5.1.3). Catalysed by thiamine-phosphate pyrophosphorylase: thiE (OL239_00895).

[Further reactions]
4-Amino-5-hydroxymethyl-2-methylpyrimidine diphosphate + 2-(2-Carboxy-4-methylthiazol-5-yl)ethyl phosphate => Thiamin monophosphate. 4-Amino-5-hydroxymethyl-2-methylpyrimidine diphosphate + 2-(2-Carboxy-4-methylthiazol-5-yl)ethyl phosphate <=> Thiamin monophosphate + Diphosphate + CO2 (R10712, EC 2.5.1.3). Catalysed by thiamine-phosphate pyrophosphorylase: thiE.
Thiamin monophosphate => Thiamine. Thiamin monophosphate + H2O <=> Thiamine + Orthophosphate (R02135, EC 3.1.3.100). Catalysed by ribosome biogenesis GTPase / thiamine phosphate phosphatase: rsgA (OL239_06195).
Thiamin diphosphate => Thiamin monophosphate. Thiamin diphosphate + H2O <=> Thiamin monophosphate + Orthophosphate (R00615, EC 3.6.1.-). Catalysed by ribosome biogenesis GTPase / thiamine phosphate phosphatase: rsgA.
